Exchange and demand reactions in an organism or community that the file does not name
Subsystem of SRR9275060.asm1 (Gibbons-Lab/2021_microbiome_course_data), a genome-scale metabolic model of an organism or community that the file does not name. It holds 210 reactions.

Boundary reactions, cytosol, leaves the system: P-Cresol; S-Adenosyl-4-methylthio-2-oxobutanoate; Siroheme.
Boundary reactions, extracellular space, both ways: 1,5-Diaminopentane; 2,5-diketo-D-gluconate; 2-Aminoethylphosphonate; N 2 methyl 3 5 dinitrophenyl 4 methyl 3 5 dinitroaniline; 2 methylpropanoic acid; N N bis 3 5 dinitrotolyl amine; 3 AMP; 3 CMP; 3-Methylbutanoic acid; 3 methylbutanoic acid; 3 UMP; 4-Aminobutanoate; 4-Amino-5-hydroxymethyl-2-methylpyrimidine; 4-Hydroxybenzoate; Trans 4 Hydroxy L proline; 5'-deoxyribose; 5-Methylthio-D-ribose; L-alanine-D-glutamate-meso-2,6-diaminoheptanedioate; L-alanine-L-glutamate; Alpha L Arabinan; Acetate; Acetaldehyde; N-Acetyl-D-glucosamine; R Acetoin; Adenine; D-Alanine; L-Alanine; D-Alanyl-D-alanine; Alginate 5 units of D mannuronate completelly acetylated; L-Arabinose; Alpha-L-Arabinan (3 subunits); L-Arginine; L-Asparagine; Arsenate; L-Aspartate; Biotin; Butyrate (n-C4:0); Benzoate; Calcium; L-Carnosine; Cellobiose; Cys Gly; Choline; Choline sulfate; Citrate; Chloride; Carboxymycobactin T (R=8 carbon, final carbon is carboxyl group); CO2; Carbon monoxide; Co2+; Cytosine; Copper; L-Cysteine; Deoxyadenosine; Decanoate (n-C10:0); Deoxycytidine; Deoxyguanosine; 4,5-dihydroxy-2,3-pentanedione; Deoxyinosine; Deoxyribose; Deoxyuridine; 1-deoxy-D-xylulose; Enterochelin; Ethanolamine; Ethanol; Formaldehyde; Fe2+; Iron (Fe3+); Fe(III)dicitrate; Ferrypyoverdine P putida KT2440 specific; Fe-enterobactin; Folate; Formate; D-Fructose; L-Fucose; Fumarate; Beta D-Galactose; D-Galactose; D-Galactarate; D Galactarate; Galactomannan(n=4 repeat units mannose, alpha-1,4 man); Galactomannan(n=6 repeat units mannose, alpha-1,4 man); Galactitol; D-Galacturonate; D-Glucose; Glucomannan (n=4 repeat units, glc beta-1,4 man); Glucomannan (n=6 repeat units, glc beta-1,4 man); D-Glucarate; D-Glucuronate; L-Glutamine; L-Glutamate; Beta-1,3/1,4-glucan (Barley, n=4, Glc beta1->3,4 Glc); Beta-1,3/1,4-glucan (Barley, n=6, Glc beta1->3,4 Glc); Glycine; Glycine betaine; Glycerol; Glycolate; Oxidized glutathione; Reduced glutathione; Guanine; Hydrogen; Hydrogen peroxide; H2O; Hydrogen sulfide; H+; Hydroxylamine; Hexanesulfonate; L-Histidine; Hexanoate (n-C6:0); Hypoxanthine; Isobutanol; L-Isoleucine; Indole 3 acetate; Indole; Myo-Inositol; Iron bound extracellular staphyloferrin A; Iron bound extracellular staphyloferrin B; Potassium; D-Lactate; L-Lactate; Lactose; L-Leucine; Laminaribiose; L-Lysine; L-Lyxose; M-Xylene; D-Malate; L-Malate; Maltotriose; Mannotetraose; Melibiose; Methanol; D-Methionine; L-Methionine; 1-O-methyl-Beta-D-glucuronate; Magnesium; Manganese; Molybdate; Nitrogen; Ammonium; Nitrite; Nitrate; Nitric oxide; O2; Octanoate (n-C8:0); Ornithine; Oxalate; P-methyltoluene; Phenylacetaldehyde; Phenylethyl alcohol.
Boundary reactions, extracellular space, both ways: L-Phenylalanine; Protoheme; Phosphate; Pimelate; Propionate (n-C3:0); Diphosphate; 1-Propanol; L-Proline; L-Prolinylglycine; Pentanoate; Putrescine; Pyoverdine P putida specific; Pyruvate; Raffinose; D-Ribose; Riboflavin C17H20N4O6; L-Rhamnose; Sulfur; Salicylate; Salmochelin-S4; Salmochelin-S4-Fe-III; D-Sorbitol; Selenate; D-Serine; L-Serine; Selenite; Sulfite; Sulfate; Spermidine; Staphyloferrin A; Staphyloferrin B; Succinate; D-tartrate; Taurine; L-Threonine; Thymine; Thymidine; 2 4 6 Trinitrotoluene; Toluene; L-Tryptophan; Thiosulfate; L-Tyrosine; Undecaprenyl diphosphate; Undecaprenyl phosphate; Uracil; Urate; Urea; Uridine; L-Valine; Xanthine; Xanthosine; Xylotriose; D-Xylose; Xylan (4 backbone units, 1 glcur side chain); Xylan (8 backbone units, 2 glcur side chain); Xylobiose; Zinc.